One subsystem of v4.1.2 (Halion1/dFBA-Y.lipo), a genome-scale metabolic model of Yarrowia lipolytica: 79 reactions and 17 genes.

1. acetyl-CoA C-acyltransferase (palmitoyl-CoA), EC 2.3.1.16
   3-oxooctadecanoyl-CoA + CoA → acetyl-CoA + palmitoyl-CoA  (peroxisome)
   Genes: YALI0E18568g
   Note: Reaction included due to orthology and bidirectional BLAST with S. cerevisiae gene, added by getModelFromHomology

2. acyl-CoA oxidase (hexadecanoyl-CoA), EC 1.3.3.6
   oxygen + palmitoyl-CoA → hexadec-2-enoyl-CoA + hydrogen peroxide  (peroxisome)
   Genes: YALI0D24750g

3. peroxisomal acyl-CoA thioesterase, EC 3.1.2.2
   H2O + palmitoyl-CoA → CoA + H+ + palmitate  (peroxisome)
   Genes: YALI0F14729g
   Evidence: PMID 10092594
   KEGG R01274
   Note: Reaction included due to orthology with S. cerevisiae gene, added by getModelFromHomology

4. acetyl-CoA C-acyltransferase (tetracosanoyl-CoA), EC 2.3.1.16
   3-oxohexacosanoyl-CoA + CoA → acetyl-CoA + tetracosanoyl-CoA  (peroxisome)
   Genes: YALI0E18568g
   Note: Reaction included due to orthology and bidirectional BLAST with S. cerevisiae gene, added by getModelFromHomology

5. acyl-CoA oxidase (tetracosanoyl-CoA), EC 1.3.3.6
   oxygen + tetracosanoyl-CoA → hydrogen peroxide + trans-tetracos-2-enoyl-CoA  (peroxisome)
   Genes: YALI0E32835g or YALI0E06567g or YALI0D24750g or YALI0C23859g or YALI0E27654g or YALI0F10857g
   Evidence: PMID 12697341
   Note: POX2, POX4, POX5

6. acetyl-CoA C-acyltransferase (myristoyl-CoA), EC 2.3.1.16
   3-oxopalmitoyl-CoA + CoA → acetyl-CoA + myristoyl-CoA  (peroxisome)
   Genes: YALI0E18568g
   KEGG R03991
   Note: Reaction included due to orthology and bidirectional BLAST with S. cerevisiae gene, added by getModelFromHomology

7. acyl-CoA oxidase (tetradecanoyl-CoA), EC 1.3.3.6
   myristoyl-CoA + oxygen → hydrogen peroxide + trans-tetradec-2-enoyl-CoA  (peroxisome)
   Genes: YALI0D24750g

8. peroxisomal acyl-CoA thioesterase, EC 3.1.2.2
   H2O + myristoyl-CoA → CoA + H+ + myristate  (peroxisome)
   Genes: YALI0F14729g
   Evidence: PMID 10092594
   Note: Reaction included due to orthology with S. cerevisiae gene, added by getModelFromHomology

9. acetyl-CoA C-acyltransferase (lauroyl-CoA), EC 2.3.1.16
   3-oxotetradecanoyl-CoA + CoA → acetyl-CoA + lauroyl-CoA  (peroxisome)
   Genes: YALI0E18568g
   KEGG R03858
   Note: Reaction included due to orthology and bidirectional BLAST with S. cerevisiae gene, added by getModelFromHomology

10. acyl-CoA oxidase (dodecanoyl-CoA), EC 1.3.3.6
   lauroyl-CoA + oxygen → hydrogen peroxide + trans-dodec-2-enoyl-CoA  (peroxisome)
   Genes: YALI0D24750g

11. peroxisomal acyl-CoA thioesterase, EC 3.1.2.2
   H2O + lauroyl-CoA → CoA + H+ + laurate  (peroxisome)
   Genes: YALI0F14729g
   Evidence: PMID 10092594
   Note: Reaction included due to orthology with S. cerevisiae gene, added by getModelFromHomology

12. acetyl-CoA C-acyltransferase (octanoyl-CoA), EC 2.3.1.16
   3-oxodecanoyl-CoA + CoA → acetyl-CoA + octanoyl-CoA  (peroxisome)
   Genes: YALI0E18568g
   KEGG R03778
   Note: Reaction included due to orthology and bidirectional BLAST with S. cerevisiae gene, added by getModelFromHomology

13. peroxisomal acyl-CoA thioesterase, EC 3.1.2.2
   H2O + octanoyl-CoA → CoA + H+ + octanoate  (peroxisome)
   Genes: YALI0F14729g
   Evidence: PMID 10092594
   Note: Reaction included due to orthology with S. cerevisiae gene, added by getModelFromHomology

14. acyl-CoA oxidase (octanoyl-CoA), EC 1.3.3.6
   octanoyl-CoA + oxygen → hydrogen peroxide + trans-oct-2-enoyl-CoA  (peroxisome)
   Genes: YALI0D24750g or YALI0D27654g or YALI0C23859g
   Evidence: PMID 12697341
   Note: POX3, POX4, POX5

15. acetyl-CoA C-acyltransferase (decanoyl-CoA), EC 2.3.1.16
   3-oxolauroyl-CoA + CoA → acetyl-CoA + decanoyl-CoA  (peroxisome)
   Genes: YALI0E18568g
   KEGG R04742
   Note: Reaction included due to orthology and bidirectional BLAST with S. cerevisiae gene, added by getModelFromHomology

16. acyl-CoA oxidase (decanoyl-CoA), EC 1.3.3.6
   decanoyl-CoA + oxygen → hydrogen peroxide + trans-dec-2-enoyl-CoA  (peroxisome)
   Genes: YALI0D24750g

17. peroxisomal acyl-CoA thioesterase, EC 3.1.2.2
   decanoyl-CoA + H2O → CoA + decanoate + H+  (peroxisome)
   Genes: YALI0F14729g
   Evidence: PMID 10092594
   Note: Reaction included due to orthology with S. cerevisiae gene, added by getModelFromHomology

18. acyl-CoA oxidase (hexacosanoyl-CoA), EC 1.3.3.6
   hexacosanoyl-CoA + oxygen → hydrogen peroxide + trans-hexacos-2-enoyl-CoA  (peroxisome)
   Genes: YALI0D24750g

19. 3-oxoacyl-ACP reductase (3-hydroxybutanoyl-ACP), EC 1.1.1.100
   H+ + NADPH + acetoacetyl-ACP → NADP(+) + 3-hydroxybutanoyl-ACP  (mitochondrion)
   Genes: YALI0C19965g or YALI0D05929g or YALI0F29975g
   Evidence: PMID 9388293
   Note: Reaction included due to orthology with S. cerevisiae gene, added by getModelFromHomology

20. 3-oxoacyl-ACP reductase (3-hydroxyhexanoyl-ACP), EC 1.1.1.100
   H+ + NADPH + 3-oxo-hexanoyl-ACP → NADP(+) + 3-hydroxyhexanoyl-ACP  (mitochondrion)
   Genes: YALI0C19965g or YALI0D05929g or YALI0F29975g
   Evidence: PMID 9388293
   Note: Reaction included due to orthology with S. cerevisiae gene, added by getModelFromHomology

21. 3-oxoacyl-ACP reductase (3-hydroxyoctanoyl-ACP), EC 1.1.1.100
   H+ + NADPH + 3-oxo-octanoyl-ACP → NADP(+) + 3-hydroxyoctanoyl-ACP  (mitochondrion)
   Genes: YALI0C19965g or YALI0D05929g or YALI0F29975g
   Evidence: PMID 9388293
   Note: Reaction included due to orthology with S. cerevisiae gene, added by getModelFromHomology

22. elongase I (3-oxotetradecanoyl-CoA), EC 2.3.1.199
   lauroyl-CoA + malonyl-CoA + H+ → CO2 + CoA + 3-oxotetradecanoyl-CoA  (endoplasmic reticulum membrane)
   Genes: YALI0B20196g
   Evidence: PMID 22345606
   Note: Reaction included due to bidirectional BLAST with S. cerevisiae gene, added by getModelFromHomology

23. B-ketoacyl-CoA reductase ((S)-3-hydroxytetradecanoyl-CoA), EC 1.1.1.330
   H+ + 3-oxotetradecanoyl-CoA + NADPH → NADP(+) + (S)-3-hydroxytetradecanoyl-CoA  (endoplasmic reticulum membrane)
   Genes: YALI0A06787g
   Evidence: PMID 22345606
   Note: Reaction included due to orthology and bidirectional BLAST with S. cerevisiae gene, added by getModelFromHomology

24. B-hydroxyacyl-CoA dehydratase (trans-tetradec-2-enoyl-CoA), EC 4.2.1.134
   (S)-3-hydroxytetradecanoyl-CoA ⇌ H2O + trans-tetradec-2-enoyl-CoA  (endoplasmic reticulum membrane)
   Genes: YALI0F11935g
   Evidence: PMID 22345606
   Note: Reaction included due to orthology with S. cerevisiae gene, added by getModelFromHomology

25. trans-2-enoyl-CoA reductase (n-C14:0CoA), EC 1.3.1.93
   H+ + NADPH + trans-tetradec-2-enoyl-CoA → myristoyl-CoA + NADP(+)  (endoplasmic reticulum membrane)
   Genes: YALI0A04983g
   Evidence: PMID 22345606
   Note: Reaction included due to orthology with S. cerevisiae gene, added by getModelFromHomology

26. elongase I (3-oxopalmitoyl-CoA), EC 2.3.1.199
   malonyl-CoA + H+ + myristoyl-CoA → CO2 + CoA + 3-oxopalmitoyl-CoA  (endoplasmic reticulum membrane)
   Genes: YALI0B20196g
   Evidence: PMID 22345606
   Note: Reaction included due to bidirectional BLAST with S. cerevisiae gene, added by getModelFromHomology

27. B-ketoacyl-CoA reductase ((S)-3-hydroxypalmitoyl-CoA), EC 1.1.1.330
   H+ + 3-oxopalmitoyl-CoA + NADPH → NADP(+) + (S)-3-hydroxypalmitoyl-CoA  (endoplasmic reticulum membrane)
   Genes: YALI0A06787g
   Evidence: PMID 22345606
   Note: Reaction included due to orthology and bidirectional BLAST with S. cerevisiae gene, added by getModelFromHomology

28. B-hydroxyacyl-CoA dehydratase (trans-hexadec-2-enoyl-CoA), EC 4.2.1.134
   (S)-3-hydroxypalmitoyl-CoA ⇌ H2O + trans-hexadec-2-enoyl-CoA  (endoplasmic reticulum membrane)
   Genes: YALI0F11935g
   Evidence: PMID 22345606
   Note: Reaction included due to orthology with S. cerevisiae gene, added by getModelFromHomology

29. trans-2-enoyl-CoA reductase (n-C16:0CoA), EC 1.3.1.93
   H+ + NADPH + trans-hexadec-2-enoyl-CoA → palmitoyl-CoA + NADP(+)  (endoplasmic reticulum membrane)
   Genes: YALI0A04983g
   Evidence: PMID 22345606
   Note: Reaction included due to orthology with S. cerevisiae gene, added by getModelFromHomology

30. elongase II (3-oxooctadecanoyl-CoA), EC 2.3.1.199
   malonyl-CoA + H+ + palmitoyl-CoA → CO2 + CoA + 3-oxooctadecanoyl-CoA  (endoplasmic reticulum membrane)
   Genes: YALI0B20196g
   Evidence: PMID 22345606
   Note: Reaction included due to bidirectional BLAST with S. cerevisiae gene, added by getModelFromHomology

31. B-ketoacyl-CoA reductase (3-hydroxyoctadecanoyl-CoA), EC 1.1.1.330
   H+ + 3-oxooctadecanoyl-CoA + NADPH → NADP(+) + 3-hydroxyoctadecanoyl-CoA  (endoplasmic reticulum membrane)
   Genes: YALI0A06787g
   Evidence: PMID 22345606
   Note: Reaction included due to orthology and bidirectional BLAST with S. cerevisiae gene, added by getModelFromHomology

32. B-hydroxyacyl-CoA dehydratase (trans-octadec-2-enoyl-CoA), EC 4.2.1.134
   3-hydroxyoctadecanoyl-CoA ⇌ H2O + trans-octadec-2-enoyl-CoA  (endoplasmic reticulum membrane)
   Genes: YALI0F11935g
   Evidence: PMID 22345606
   Note: Reaction included due to orthology with S. cerevisiae gene, added by getModelFromHomology

33. trans-2-enoyl-CoA reductase (n-C18:0CoA), EC 1.3.1.93
   H+ + NADPH + trans-octadec-2-enoyl-CoA → stearoyl-CoA + NADP(+)  (endoplasmic reticulum membrane)
   Genes: YALI0A04983g
   Evidence: PMID 22345606
   Note: Reaction included due to orthology with S. cerevisiae gene, added by getModelFromHomology

34. elongase II or III (3-oxoicosanoyl-CoA), EC 2.3.1.199
   malonyl-CoA + H+ + stearoyl-CoA → CO2 + CoA + 3-oxoicosanoyl-CoA  (endoplasmic reticulum membrane)
   Genes: YALI0B20196g
   Evidence: PMID 22345606
   Note: Reaction included due to orthology and bidirectional BLAST with S. cerevisiae gene, added by getModelFromHomology

35. B-ketoacyl-CoA reductase (3-hydroxyicosanoyl-CoA), EC 1.1.1.330
   H+ + 3-oxoicosanoyl-CoA + NADPH → NADP(+) + 3-hydroxyicosanoyl-CoA  (endoplasmic reticulum membrane)
   Genes: YALI0A06787g
   Evidence: PMID 22345606
   Note: Reaction included due to orthology and bidirectional BLAST with S. cerevisiae gene, added by getModelFromHomology

36. B-hydroxyacyl-CoA dehydratase (trans-icos-2-enoyl-CoA), EC 4.2.1.134
   3-hydroxyicosanoyl-CoA ⇌ H2O + trans-icos-2-enoyl-CoA  (endoplasmic reticulum membrane)
   Genes: YALI0F11935g
   Evidence: PMID 22345606
   Note: Reaction included due to orthology with S. cerevisiae gene, added by getModelFromHomology

37. trans-2-enoyl-CoA reductase (n-C20:0CoA), EC 1.3.1.93
   H+ + NADPH + trans-icos-2-enoyl-CoA → icosanoyl-CoA + NADP(+)  (endoplasmic reticulum membrane)
   Genes: YALI0A04983g
   Evidence: PMID 22345606
   Note: Reaction included due to orthology with S. cerevisiae gene, added by getModelFromHomology

38. elongase II or III (3-oxodocosanoyl-CoA), EC 2.3.1.199
   malonyl-CoA + H+ + icosanoyl-CoA → CO2 + CoA + 3-oxodocosanoyl-CoA  (endoplasmic reticulum membrane)
   Genes: YALI0B20196g
   Evidence: PMID 22345606
   Note: Reaction included due to orthology and bidirectional BLAST with S. cerevisiae gene, added by getModelFromHomology

39. B-ketoacyl-CoA reductase (3-hydroxydocosanoyl-CoA), EC 1.1.1.330
   H+ + 3-oxodocosanoyl-CoA + NADPH → NADP(+) + 3-hydroxydocosanoyl-CoA  (endoplasmic reticulum membrane)
   Genes: YALI0A06787g
   Evidence: PMID 22345606
   Note: Reaction included due to orthology and bidirectional BLAST with S. cerevisiae gene, added by getModelFromHomology

40. B-hydroxyacyl-CoA dehydratase (trans-docos-2-enoyl-CoA), EC 4.2.1.134
   3-hydroxydocosanoyl-CoA ⇌ H2O + trans-docos-2-enoyl-CoA  (endoplasmic reticulum membrane)
   Genes: YALI0F11935g
   Evidence: PMID 22345606
   Note: Reaction included due to orthology with S. cerevisiae gene, added by getModelFromHomology

41. trans-2-enoyl-CoA reductase (n-C22:0CoA), EC 1.3.1.93
   H+ + NADPH + trans-docos-2-enoyl-CoA → docosanoyl-CoA + NADP(+)  (endoplasmic reticulum membrane)
   Genes: YALI0A04983g
   Evidence: PMID 22345606
   Note: Reaction included due to orthology with S. cerevisiae gene, added by getModelFromHomology

42. elongase II or III (3-oxotetracosanoyl-CoA), EC 2.3.1.199
   malonyl-CoA + H+ + docosanoyl-CoA → CO2 + CoA + 3-oxotetracosanoyl-CoA  (endoplasmic reticulum membrane)
   Genes: YALI0B20196g
   Evidence: PMID 22345606
   Note: Reaction included due to orthology and bidirectional BLAST with S. cerevisiae gene, added by getModelFromHomology

43. B-ketoacyl-CoA reductase (3-hydroxytetracosanoyl-CoA), EC 1.1.1.330
   H+ + 3-oxotetracosanoyl-CoA + NADPH → NADP(+) + 3-hydroxytetracosanoyl-CoA  (endoplasmic reticulum membrane)
   Genes: YALI0A06787g
   Evidence: PMID 22345606
   Note: Reaction included due to orthology and bidirectional BLAST with S. cerevisiae gene, added by getModelFromHomology

44. B-hydroxyacyl-CoA dehydratase (trans-tetracos-2-enoyl-CoA), EC 4.2.1.134
   3-hydroxytetracosanoyl-CoA ⇌ H2O + trans-tetracos-2-enoyl-CoA  (endoplasmic reticulum membrane)
   Genes: YALI0F11935g
   Evidence: PMID 22345606
   Note: Reaction included due to orthology with S. cerevisiae gene, added by getModelFromHomology

45. trans-2-enoyl-CoA reductase (n-C24:0CoA), EC 1.3.1.93
   H+ + NADPH + trans-tetracos-2-enoyl-CoA → tetracosanoyl-CoA + NADP(+)  (endoplasmic reticulum membrane)
   Genes: YALI0A04983g
   Evidence: PMID 22345606
   Note: Reaction included due to orthology with S. cerevisiae gene, added by getModelFromHomology

46. elongase III (3-oxohexacosanoyl-CoA), EC 2.3.1.199
   malonyl-CoA + H+ + tetracosanoyl-CoA → CO2 + CoA + 3-oxohexacosanoyl-CoA  (endoplasmic reticulum membrane)
   Genes: YALI0B20196g
   Evidence: PMID 22345606
   Note: Reaction included due to orthology and bidirectional BLAST with S. cerevisiae gene, added by getModelFromHomology

47. B-ketoacyl-CoA reductase ((S)-3-hydroxyhexacosanoyl-CoA), EC 1.1.1.330
   H+ + 3-oxohexacosanoyl-CoA + NADPH → NADP(+) + (S)-3-hydroxyhexacosanoyl-CoA  (endoplasmic reticulum membrane)
   Genes: YALI0A06787g
   Evidence: PMID 22345606
   Note: Reaction included due to orthology and bidirectional BLAST with S. cerevisiae gene, added by getModelFromHomology

48. B-hydroxyacyl-CoA dehydratase (trans-hexacos-2-enoyl-CoA), EC 4.2.1.134
   (S)-3-hydroxyhexacosanoyl-CoA ⇌ H2O + trans-hexacos-2-enoyl-CoA  (endoplasmic reticulum membrane)
   Genes: YALI0F11935g
   Evidence: PMID 22345606
   Note: Reaction included due to orthology with S. cerevisiae gene, added by getModelFromHomology

49. trans-2-enoyl-CoA reductase (n-C26:0CoA), EC 1.3.1.93
   H+ + NADPH + trans-hexacos-2-enoyl-CoA → NADP(+) + hexacosanoyl-CoA  (endoplasmic reticulum membrane)
   Genes: YALI0A04983g
   Evidence: PMID 22345606
   Note: Reaction included due to orthology with S. cerevisiae gene, added by getModelFromHomology

50. stearoyl-CoA desaturase (n-C18:0CoA - n-C18:1CoA), ER membrane, EC 1.14.19.1
   H+ + stearoyl-CoA + oxygen + NADH → 2 H2O + NAD + oleoyl-CoA  (endoplasmic reticulum membrane)
   Genes: YALI0C05951g
   Evidence: PMID 22345606
   Note: Reaction included due to orthology and bidirectional BLAST with S. cerevisiae gene, added by getModelFromHomology

51. palmitoyl-CoA desaturase (n-C16:0CoA - n-C16:1CoA), ER membrane, EC 1.14.19.1
   H+ + palmitoyl-CoA + oxygen + NADH → 2 H2O + palmitoleoyl-CoA + NAD  (endoplasmic reticulum membrane)
   Genes: YALI0C05951g
   Evidence: PMID 22345606
   Note: Reaction included due to orthology and bidirectional BLAST with S. cerevisiae gene, added by getModelFromHomology

52. peroxisomal acyl-CoA thioesterase (16:1), EC 3.1.2.2
   H2O + palmitoleoyl-CoA → CoA + H+ + palmitoleate  (peroxisome)
   Genes: YALI0F14729g
   Evidence: PMID 16490786
   Note: Reaction included due to orthology with S. cerevisiae gene, added by getModelFromHomology

53. peroxisomal acyl-CoA thioesterase (18:1), EC 3.1.2.2
   H2O + oleoyl-CoA → CoA + H+ + oleate  (peroxisome)
   Genes: YALI0F14729g
   Evidence: PMID 16490786
   Note: Reaction included due to orthology with S. cerevisiae gene, added by getModelFromHomology

54. acyl-CoA oxidase (palmitoleoyl-CoA), EC 1.3.3.6
   oxygen + palmitoleoyl-CoA → hydrogen peroxide + trans-2,cis-9-hexadecadienoyl-CoA  (peroxisome)
   Genes: YALI0E32835g or YALI0E06567g or YALI0D24750g or YALI0C23859g or YALI0E27654g or YALI0F10857g
   Evidence: PMID 12697341
   Note: POX2, POX4, POX5

55. acyl-CoA oxidase (oleoyl-CoA), EC 1.3.3.6
   oleoyl-CoA + oxygen → hydrogen peroxide + trans-2,cis-9-octadecadienoyl-CoA  (peroxisome)
   Genes: YALI0E32835g or YALI0E06567g or YALI0D24750g or YALI0C23859g or YALI0E27654g or YALI0F10857g
   Evidence: PMID 12697341
   Note: POX2, POX4, POX5

56. acetyl-CoA C-acyltransferase (acetyl-CoA), EC 2.3.1.16
   CoA + acetoacetyl-CoA → 2 acetyl-CoA  (peroxisome)
   Genes: YALI0E18568g
   Evidence: PMID 12697341
   Note: Reaction included due to orthology and bidirectional BLAST with S. cerevisiae gene, added by getModelFromHomology

57. acetyl-CoA C-acyltransferase (butanoyl-CoA), EC 2.3.1.16
   CoA + 3-oxohexanoyl-CoA → acetyl-CoA + butanoyl-CoA  (peroxisome)
   Genes: YALI0E18568g
   Evidence: PMID 12697341
   Note: Reaction included due to orthology and bidirectional BLAST with S. cerevisiae gene, added by getModelFromHomology

58. peroxisomal acyl-CoA thioesterase (4:0), EC 3.1.2.2
   H2O + butanoyl-CoA → CoA + H+ + butyrate  (peroxisome)
   Genes: YALI0F14729g
   Evidence: PMID 16490786
   Note: Reaction included due to orthology with S. cerevisiae gene, added by getModelFromHomology

59. acyl-CoA oxidase (butanoyl-CoA), EC 1.3.3.6
   oxygen + butanoyl-CoA → hydrogen peroxide + trans-but-2-enoyl-CoA  (peroxisome)
   Genes: YALI0D24750g or YALI0D27654g or YALI0C23859g
   Evidence: PMID 12697341
   Note: POX3, POX4, POX5

60. acetyl-CoA C-acyltransferase (hexanoyl-CoA), EC 2.3.1.16
   CoA + 3-oxooctanoyl-CoA → acetyl-CoA + hexanoyl-CoA  (peroxisome)
   Genes: YALI0E18568g
   Evidence: PMID 12697341
   Note: Reaction included due to orthology and bidirectional BLAST with S. cerevisiae gene, added by getModelFromHomology

61. peroxisomal acyl-CoA thioesterase (6:0), EC 3.1.2.2
   H2O + hexanoyl-CoA → CoA + H+ + hexanoate  (peroxisome)
   Genes: YALI0F14729g
   Evidence: PMID 16490786
   Note: Reaction included due to orthology with S. cerevisiae gene, added by getModelFromHomology

62. acyl-CoA oxidase (hexanoyl-CoA), EC 1.3.3.6
   oxygen + hexanoyl-CoA → hydrogen peroxide + trans-hex-2-enoyl-CoA  (peroxisome)
   Genes: YALI0D24750g or YALI0D27654g or YALI0C23859g
   Evidence: PMID 12697341
   Note: POX3, POX4, POX5

63. acetyl-CoA C-acyltransferase (stearoyl-CoA), EC 2.3.1.16
   CoA + 3-oxoicosanoyl-CoA → acetyl-CoA + stearoyl-CoA  (peroxisome)
   Genes: YALI0E18568g
   Evidence: PMID 12697341
   Note: Reaction included due to orthology and bidirectional BLAST with S. cerevisiae gene, added by getModelFromHomology

64. acyl-CoA oxidase (octadecanoyl-CoA), EC 1.3.3.6
   oxygen + stearoyl-CoA → hydrogen peroxide + trans-octadec-2-enoyl-CoA  (peroxisome)
   Genes: YALI0D24750g

65. peroxisomal acyl-CoA thioesterase, EC 3.1.2.2
   H2O + stearoyl-CoA → CoA + H+ + stearate  (peroxisome)
   Genes: YALI0F14729g
   Evidence: PMID 10092594
   KEGG R08174
   Note: Reaction included due to orthology with S. cerevisiae gene, added by getModelFromHomology

66. acetyl-CoA C-acyltransferase (icosanoyl-CoA), EC 2.3.1.16
   CoA + 3-oxodocosanoyl-CoA → acetyl-CoA + icosanoyl-CoA  (peroxisome)
   Genes: YALI0E18568g
   Evidence: PMID 12697341
   Note: Reaction included due to orthology and bidirectional BLAST with S. cerevisiae gene, added by getModelFromHomology

67. acyl-CoA oxidase (icosanoyl-CoA), EC 1.3.3.6
   oxygen + icosanoyl-CoA → hydrogen peroxide + trans-icos-2-enoyl-CoA  (peroxisome)
   Genes: YALI0E32835g or YALI0E06567g or YALI0D24750g or YALI0C23859g or YALI0E27654g or YALI0F10857g
   Evidence: PMID 12697341
   Note: POX2, POX4, POX5

68. acetyl-CoA C-acyltransferase (docosanoyl-CoA), EC 2.3.1.16
   CoA + 3-oxotetracosanoyl-CoA → acetyl-CoA + docosanoyl-CoA  (peroxisome)
   Genes: YALI0E18568g
   Evidence: PMID 12697341
   Note: Reaction included due to orthology and bidirectional BLAST with S. cerevisiae gene, added by getModelFromHomology

69. acyl-CoA oxidase (docosanoyl-CoA), EC 1.3.3.6
   oxygen + docosanoyl-CoA → hydrogen peroxide + trans-docos-2-enoyl-CoA  (peroxisome)
   Genes: YALI0E32835g or YALI0E06567g or YALI0D24750g or YALI0C23859g or YALI0E27654g or YALI0F10857g
   Evidence: PMID 12697341
   Note: POX2, POX4, POX5

70. acetyl-CoA C-acyltransferase (cis-tetradec-7-enoyl-CoA), EC 2.3.1.16
   CoA + 3-oxo-cis-hexadec-9-enoyl-CoA → acetyl-CoA + cis-tetradec-7-enoyl-CoA  (peroxisome)
   Genes: YALI0E18568g
   Evidence: PMID 12697341
   Note: Reaction included due to orthology and bidirectional BLAST with S. cerevisiae gene, added by getModelFromHomology

71. acyl-CoA oxidase (cis-tetradec-7-enoyl-CoA), EC 1.3.3.6
   oxygen + cis-tetradec-7-enoyl-CoA → hydrogen peroxide + trans-2,cis-7-tetradecadienoyl-CoA  (peroxisome)
   Genes: YALI0E32835g or YALI0E06567g or YALI0D24750g or YALI0C23859g or YALI0E27654g or YALI0F10857g
   Evidence: PMID 12697341
   Note: POX2, POX4, POX5

72. acetyl-CoA C-acyltransferase (cis-dodec-5-enoyl-CoA), EC 2.3.1.16
   CoA + 3-oxo-cis-tetradec-7-enoyl-CoA → acetyl-CoA + cis-dodec-5-enoyl-CoA  (peroxisome)
   Genes: YALI0E18568g
   Evidence: PMID 12697341
   Note: Reaction included due to orthology and bidirectional BLAST with S. cerevisiae gene, added by getModelFromHomology

73. acyl-CoA oxidase (cis-dodec-5-enoyl-CoA), EC 1.3.3.6
   oxygen + cis-dodec-5-enoyl-CoA → hydrogen peroxide + trans-2,cis-5-dodecadienoyl-CoA  (peroxisome)
   Genes: YALI0E32835g or YALI0E06567g or YALI0D24750g or YALI0C23859g or YALI0E27654g or YALI0F10857g
   Evidence: PMID 12697341
   Note: POX2, POX4, POX5

74. acetyl-CoA C-acyltransferase (cis-dec-3-enoyl-CoA), EC 2.3.1.16
   CoA + 3-oxo-cis-dodec-5-enoyl-CoA → acetyl-CoA + cis-dec-3-enoyl-CoA  (peroxisome)
   Genes: YALI0E18568g
   Evidence: PMID 12697341
   Note: Reaction included due to orthology and bidirectional BLAST with S. cerevisiae gene, added by getModelFromHomology

75. acetyl-CoA C-acyltransferase (cis-hexadec-7-enoyl-CoA), EC 2.3.1.16
   CoA + 3-oxo-cis-octadec-9-enoyl-CoA → acetyl-CoA + cis-hexadec-7-enoyl-CoA  (peroxisome)
   Genes: YALI0E18568g
   Evidence: PMID 12697341
   Note: Reaction included due to orthology and bidirectional BLAST with S. cerevisiae gene, added by getModelFromHomology

76. acyl-CoA oxidase (cis-hexadec-7-enoyl-CoA), EC 1.3.3.6
   oxygen + cis-hexadec-7-enoyl-CoA → hydrogen peroxide + trans-2,cis-7-hexadecadienoyl-CoA  (peroxisome)
   Genes: YALI0E32835g or YALI0E06567g or YALI0D24750g or YALI0C23859g or YALI0E27654g or YALI0F10857g
   Evidence: PMID 12697341
   Note: POX2, POX4, POX5

77. acetyl-CoA C-acyltransferase (cis-tetradec-5-enoyl-CoA), EC 2.3.1.16
   CoA + 3-oxo-cis-hexadec-7-enoyl-CoA → acetyl-CoA + cis-tetradec-5-enoyl-CoA  (peroxisome)
   Genes: YALI0E18568g
   Evidence: PMID 12697341
   Note: Reaction included due to orthology and bidirectional BLAST with S. cerevisiae gene, added by getModelFromHomology

78. acyl-CoA oxidase (cis-tetradec-5-enoyl-CoA), EC 1.3.3.6
   oxygen + cis-tetradec-5-enoyl-CoA → hydrogen peroxide + trans-2,cis-5-tetradecadienoyl-CoA  (peroxisome)
   Genes: YALI0E32835g or YALI0E06567g or YALI0D24750g or YALI0C23859g or YALI0E27654g or YALI0F10857g
   Evidence: PMID 12697341
   Note: POX2, POX4, POX5

79. acetyl-CoA C-acyltransferase (cis-dodec-3-enoyl-CoA), EC 2.3.1.16
   CoA + 3-oxo-cis-tetradec-5-enoyl-CoA → acetyl-CoA + cis-dodec-3-enoyl-CoA  (peroxisome)
   Genes: YALI0E18568g
   Evidence: PMID 12697341
   Note: Reaction included due to orthology and bidirectional BLAST with S. cerevisiae gene, added by getModelFromHomology

Subsystem: Biosynthesis of unsaturated fatty acids